beta-Alanine metabolism in Enterococcus faecalis str. Symbioflor 1
Subsystem of Path2Models BMID000000142504, a genome-scale metabolic model of Enterococcus faecalis str. Symbioflor 1. It holds 1 reaction and 1 gene.
The model assigns no subsystems; reactions are grouped by the KEGG pathway of their KEGG reaction, so a group may be only a fragment of its pathway. Arrows are two-way because the pipeline did not curate directions.

- H2O + 5,6-dihydrouracil <=> H(+) + N-carbamoyl-beta-alaninate in the intracellular. 5,6-Dihydrouracil amidohydrolase (EC 3.5.2.2), encoded by EFS1_2058.